One subsystem of AGORA2 Blautia massiliensis GD9, a genome-scale metabolic model of Blautia massiliensis GD9, version 2.01: 5 reactions and 8 genes.

- D-Glutamate <-> L-glutamate in the cytosol. glutamate racemase (EC 5.1.1.3), encoded by BN3261_RS11385. MetaNetX MNXR31606.
- ATP + L-glutamate + Ammonium -> ADP + L-glutamine + H+ + phosphate in the cytosol. Glutamine Synthetase (EC 6.3.1.2), encoded by (BN3261_RS02015 or BN3261_RS11465) or BN3261_RS00940. Rhea 16172; KEGG R00253; MetaNetX MNXR100024.
- L-glutamine + H2O -> L-glutamate + Ammonium in the cytosol. glutaminase (EC 1.4.1.13, 1.4.7.1, 3.5.1.2, 3.5.1.38, 4.3.3.6, 6.3.4.2, 6.3.5.2, 6.3.5.4, 6.3.5.5), encoded by BN3261_RS08600. Rhea 15892; KEGG R00256; MetaNetX MNXR100030.
- L-glutamate + H2O + NADP+ <-> 2-Oxoglutarate + H+ + NADPH + Ammonium in the cytosol. glutamate dehydrogenase (NADP) (EC 1.4.1.4), encoded by BN3261_RS03515. MetaNetX MNXR82980.
- 2 L-glutamate + NADP+ <-> 2-Oxoglutarate + L-glutamine + H+ + NADPH in the cytosol. L-Glutamate:NADP+ oxidoreductase (transaminating) (EC 1.4.1.13), encoded by (BN3261_RS11445 or BN3261_RS05300) and unknown gene. MetaNetX MNXR31609.

Genes: BN3261_RS02015, BN3261_RS11465, BN3261_RS00940, BN3261_RS03515, BN3261_RS08600, BN3261_RS11445, BN3261_RS05300, BN3261_RS11385

Subsystem: Glutamate metabolism